Streptomycin biosynthesis in Arcobacter nitrofigilis (strain ATCC 33309 / DSM 7299 / LMG 7604 / NCTC 12251 / CI)
Subsystem of Path2Models BMID000000140561, a genome-scale metabolic model of Arcobacter nitrofigilis (strain ATCC 33309 / DSM 7299 / LMG 7604 / NCTC 12251 / CI). It holds 4 reactions and 5 genes.
The model assigns no subsystems; reactions are grouped by the KEGG pathway of their KEGG reaction, so a group may be only a fragment of its pathway. Arrows are two-way because the pipeline did not curate directions.

reaction | equation | compartment | EC | gene rule | PMID
dTDP-4-dehydro-6-deoxy-D-glucose 3,5-epimerase | dTDP-4-dehydro-6-deoxy-L-mannose(2-) <=> dTDP-4-dehydro-6-deoxy-alpha-D-glucose | intracellular | 5.1.3.13 | Arnit_2560 | -
dTDPglucose 4,6-hydro-lyase | H2O + dTDP-4-dehydro-6-deoxy-alpha-D-glucose <=> dTDP-alpha-D-glucose | intracellular | 4.2.1.46 | Arnit_2559 | -
dTTP:alpha-D-glucose-1-phosphate thymidylyltransferase | H(+) + diphosphate(3-) + dTDP-alpha-D-glucose <=> H(+) + dTTP(3-) + alpha-D-glucose 1-phosphate(2-) | intracellular | 2.7.7.24, 2.7.7.33 | Arnit_2561 | -
alpha-D-Glucose 1-phosphate 1,6-phosphomutase | beta-D-glucose 6-phosphate(2-) <=> alpha-D-glucose 1-phosphate(2-) | intracellular | 5.4.2.2, 5.4.2.5 | Arnit_0104 or Arnit_0218 | -